One subsystem of GCF_009874145.1 (pascalaldo/bigg_models_data), a genome-scale metabolic model of an organism or community that the file does not name: 6 reactions and 12 genes.
The model file names no subsystems; reactions are grouped by the subsystem or pathway that their identifiers have in BiGG, VMH, KEGG or MetaCyc, so a group may be only a fragment of its pathway.

1. UDP N acetylglucosamine diphosphorylase, EC 2.7.7.23
   N-Acetyl-D-glucosamine 1-phosphate + H+ + UTP <=> Diphosphate + UDP-N-acetyl-D-galactosamine  (cytosol)
   Genes: CLOINNGCF_009874145_13910

2. Glutamine synthetase, EC 6.3.1.2
   ATP + L-Glutamate + Ammonium => ADP + L-Glutamine + H+ + Phosphate  (cytosol)
   Genes: CLOINNGCF_009874145_09325 or CLOINNGCF_009874145_16390

3. Glutaminase, EC 1.4.1.13, 1.4.7.1, 3.5.1.2, 3.5.1.38, 4.3.3.6, 6.3.4.2, 6.3.5.2, 6.3.5.4, 6.3.5.5
   L-Glutamine + H2O => L-Glutamate + Ammonium  (cytosol)
   Genes: CLOINNGCF_009874145_00110 or CLOINNGCF_009874145_15615

4. Glutamate dehydrogenase (NADP), EC 1.4.1.13, 1.4.1.3, 1.4.1.4
   L-Glutamate + H2O + Nicotinamide adenine dinucleotide phosphate <=> 2-Oxoglutarate + H+ + Nicotinamide adenine dinucleotide phosphate - reduced + Ammonium  (cytosol)
   Genes: CLOINNGCF_009874145_06890 or CLOINNGCF_009874145_16370

5. Glutamate synthase  NADH2, EC 1.4.1.14
   2-Oxoglutarate + L-Glutamine + H+ + Nicotinamide adenine dinucleotide - reduced => 2 L-Glutamate + Nicotinamide adenine dinucleotide  (cytosol)
   Genes: CLOINNGCF_009874145_15615 or (CLOINNGCF_009874145_16190 and CLOINNGCF_009874145_16375 and CLOINNGCF_009874145_16380 and CLOINNGCF_009874145_16385)

6. Glutamate synthase (NADPH), EC 1.4.1.13
   2-Oxoglutarate + L-Glutamine + H+ + Nicotinamide adenine dinucleotide phosphate - reduced => 2 L-Glutamate + Nicotinamide adenine dinucleotide phosphate  (cytosol)
   Genes: CLOINNGCF_009874145_15615 or CLOINNGCF_009874145_16380 or (CLOINNGCF_009874145_16380 and CLOINNGCF_009874145_21675)

Subsystem: Glutamate metabolism